One subsystem of AGORA2 Blautia torques ERR2230104, a genome-scale metabolic model of Blautia torques ERR2230104, version 2.01: 7 reactions and 13 genes.

1. Alanine Racemase, EC 5.1.1.1
   L-alanine ⇌ D-alanine  (cytosol)
   Genes: ERR2230104.contigs.RAST.CDS.2357

2. D-alanine--D-alanine ligase (EC 6.3.2.4)
   2 D-alanine + ATP → ADP + D-Alanyl-D-alanine + H+ + phosphate  (cytosol)

3. Argininosuccinate Synthase, EC 6.3.4.5
   L-aspartate + ATP + L-citrulline → AMP + N(omega)-(L-Arginino)succinate + H+ + Diphosphate  (cytosol)
   Genes: ERR2230104.contigs.RAST.CDS.984 or ERR2230104.contigs.RAST.CDS.2563

4. Argininosuccinate Lyase, EC 4.3.2.1
   N(omega)-(L-Arginino)succinate ⇌ L-arginine + Fumarate  (cytosol)
   Genes: ERR2230104.contigs.RAST.CDS.1054

5. Asparagine Synthase (Glutamine-Hydrolysing), EC 6.3.5.4
   L-aspartate + ATP + L-glutamine + H2O → AMP + L-asparagine + L-glutamate + H+ + Diphosphate  (cytosol)
   Genes: ERR2230104.contigs.RAST.CDS.1774 or ERR2230104.contigs.RAST.CDS.1185 or ERR2230104.contigs.RAST.CDS.657 or ERR2230104.contigs.RAST.CDS.1027

6. Aspartate Transaminase, EC 2.6.1.1
   2-Oxoglutarate + L-aspartate ⇌ L-glutamate + Oxaloacetate  (cytosol)
   Genes: ERR2230104.contigs.RAST.CDS.2446 or ERR2230104.contigs.RAST.CDS.2365 or ERR2230104.contigs.RAST.CDS.1978 or ERR2230104.contigs.RAST.CDS.284

7. asparagine synthetase, EC 6.3.1.1
   L-aspartate + ATP + Ammonium → AMP + L-asparagine + H+ + Diphosphate  (cytosol)
   Genes: ERR2230104.contigs.RAST.CDS.1083

Genes: ERR2230104.contigs.RAST.CDS.2357, ERR2230104.contigs.RAST.CDS.1054, ERR2230104.contigs.RAST.CDS.984, ERR2230104.contigs.RAST.CDS.2563, ERR2230104.contigs.RAST.CDS.1774, ERR2230104.contigs.RAST.CDS.1185, ERR2230104.contigs.RAST.CDS.657, ERR2230104.contigs.RAST.CDS.1027, ERR2230104.contigs.RAST.CDS.1083, ERR2230104.contigs.RAST.CDS.2446, ERR2230104.contigs.RAST.CDS.2365, ERR2230104.contigs.RAST.CDS.1978, ERR2230104.contigs.RAST.CDS.284

Subsystem: Alanine and aspartate metabolism